Path2Models BMID000000142406: One carbon pool by folate
Organism: Escherichia coli (strain ATCC 33849 / DSM 4235 / NCIB 12045 / K12 / DH1)
26 reactions and 25 genes.
The model assigns no subsystems; reactions are grouped by the KEGG pathway of their KEGG reaction, so a group may be only a fragment of its pathway. Arrows are two-way because the pipeline did not curate directions.

reaction | equation | compartment | EC | gene rule | PMID
5,10-Methylenetetrahydrofolate:dUMP C-methyltransferase | (6R)-5,10-methylenetetrahydrofolate + dUMP <-> dTMP + dihydrofolate(2-) | intracellular | 2.1.1.45 | EcDH1_0864 or MetaCyc_GJMW_881_MONOMER | -
5,6,7,8-tetrahydrofolate:NAD+ oxidoreductase | H(+) + NADH(2-) + dihydrofolate(2-) <-> (6S)-5,6,7,8-tetrahydrofolate + NAD(+) | intracellular | 1.5.1.3 | EcDH1_2037 or EcDH1_3551 | -
dihydrofolate:NAD+ oxidoreductase | H(+) + NADH(2-) + folate <-> dihydrofolate(2-) + NAD(+) | intracellular | 1.5.1.3 | EcDH1_3551 | -
5,6,7,8-tetrahydrofolate:NADP+ oxidoreductase | H(+) + dihydrofolate(2-) + NADPH <-> NADP(+) + (6S)-5,6,7,8-tetrahydrofolate | intracellular | 1.5.1.3 | EcDH1_2037 or EcDH1_3551 or MetaCyc_GJMW_3629_MONOMER | -
dihydrofolate:NADP+ oxidoreductase | H(+) + NADPH + folate <-> dihydrofolate(2-) + NADP(+) | intracellular | 1.5.1.3 | EcDH1_3551 | -
5-methyltetrahydrofolate:NADP+ oxidoreductase | H(+) + (6R)-5,10-methylenetetrahydrofolate + NADPH <-> 5-methyltetrahydrofolate(2-) + NADP(+) | intracellular | 1.5.1.20, 1.7.99.5 | EcDH1_4044 | -
5-Methyltetrahydrofolate:L-homocysteine S-methyltransferase | L-methionine zwitterion + (6S)-5,6,7,8-tetrahydrofolate <-> homocysteine zwitterion + 5-methyltetrahydrofolate(2-) | intracellular | 2.1.1.13, 2.1.1.14 | EcDH1_3978 or EcDH1_3344 or EcDH1_4150 or MetaCyc_GJMW_4064_MONOMER | -
5-methyltetrahydrofolate:NAD+ oxidoreductase | H(+) + NADH(2-) + (6R)-5,10-methylenetetrahydrofolate <-> 5-methyltetrahydrofolate(2-) + NAD(+) | intracellular | 1.5.1.20 | EcDH1_4044 or MetaCyc_GJMW_4142_MONOMER | -
5-methyltetrahydrofolate:ferredoxin oxidoreductase | 2 H(+) + 2 reduced ferredoxin + (6R)-5,10-methylenetetrahydrofolate <-> 2 oxidized ferredoxin + 5-methyltetrahydrofolate(2-) | intracellular | 1.5.7.1 | EcDH1_4044 | -
Trimethylsulfonium:tetrahydrofolate N-methyltransferase | H(+) + 5-methyltetrahydrofolate(2-) + dimethyl sulfide <-> trimethylsulfonium + (6S)-5,6,7,8-tetrahydrofolate | intracellular | 2.1.1.19 | - | -
10-Formyltetrahydrofolate:5'-phosphoribosylglycinamide formyltransferase | H(+) + N(2)-formyl-N(1)-(5-phospho-D-ribosyl)glycinamide(2-) + (6S)-5,6,7,8-tetrahydrofolate <-> 10-formyltetrahydrofolate(2-) + N(1)-(5-phospho-D-ribosyl)glycinamide(1-) | intracellular | 2.1.2.2 | EcDH1_1169 or EcDH1_1792 or EcDH1_3987 or MetaCyc_GJMW_1198_MONOMER | -
10-Formyltetrahydrofolate:5'-phosphoribosyl-5-amino-4-imidazolecarboxamide formyltransferase | 10-formyltetrahydrofolate(2-) + 5-amino-1-(5-phospho-D-ribosyl)imidazole-4-carboxamide(2-) <-> 5-formamido-1-(5-phospho-D-ribosyl)imidazole-4-carboxamide(2-) + (6S)-5,6,7,8-tetrahydrofolate | intracellular | 2.1.2.3 | EcDH1_3987 or EcDH1_1169 or EcDH1_1792 or MetaCyc_GJMW_4077_MONOMER | -
5,10-Methylenetetrahydrofolate:glycine hydroxymethyltransferase | (6R)-5,10-methylenetetrahydrofolate + H2O + glycine <-> L-serine + (6S)-5,6,7,8-tetrahydrofolate | intracellular | 2.1.2.1 | EcDH1_1117 or EcDH1_0787 or MetaCyc_GJMW_1146_MONOMER | -
S-aminomethyldihydrolipoylprotein:(6S)-tetrahydrofolate aminomethyltransferase (ammonia-forming) | NH4(+) + dihydrolipoylprotein + (6R)-5,10-methylenetetrahydrofolate <-> (6S)-5,6,7,8-tetrahydrofolate + S(8)-aminomethyldihydrolipoylprotein | intracellular | 2.1.2.10 | EcDH1_0787 or EcDH1_1117 | -
10-Formyltetrahydrofolate amidohydrolase | H2O + 10-formyltetrahydrofolate(2-) <-> H(+) + formate + (6S)-5,6,7,8-tetrahydrofolate | intracellular | 3.5.1.10 | EcDH1_2417 or MetaCyc_GJMW_2464_MONOMER | -
Formate:tetrahydrofolate ligase (ADP-forming) | ATP + formate + (6S)-5,6,7,8-tetrahydrofolate <-> 10-formyltetrahydrofolate(2-) + ADP + phosphate | intracellular | 3.5.4.9, 6.3.4.3 | EcDH1_1169 or EcDH1_1792 or EcDH1_3987 or MetaCyc_GJMW_3151_MONOMER | -
5,10-Methenyltetrahydrofolate 5-hydrolase (decyclizing) | H2O + (6R)-5,10-methenyltetrahydrofolate <-> H(+) + 10-formyltetrahydrofolate(2-) | intracellular | 3.5.4.9, 6.3.4.3 | EcDH1_3084 or MetaCyc_GJMW_3151_MONOMER | -
10-Formyltetrahydrofolate:L-methionyl-tRNA N-formyltransferase | (6S)-5,6,7,8-tetrahydrofolate + N-formylmethionyl-tRNA(fMet) <-> 10-formyltetrahydrofolate(2-) + Met-tRNA(Met) | intracellular | 2.1.2.9 | EcDH1_0426 | -
R04326 | H2O + N(1)-(5-phospho-D-ribosyl)glycinamide(1-) + (6R)-5,10-methenyltetrahydrofolate <-> 2 H(+) + N(2)-formyl-N(1)-(5-phospho-D-ribosyl)glycinamide(2-) + (6S)-5,6,7,8-tetrahydrofolate | intracellular | 2.1.2.2 | EcDH1_1169 or EcDH1_1792 | -
5,6,7,8-tetrahydrofolate:NAD+ oxidoreductase | 2 H(+) + 2 NADH(2-) + folate <-> (6S)-5,6,7,8-tetrahydrofolate + 2 NAD(+) | intracellular | 1.5.1.3 | EcDH1_3551 | -
5,10-methylenetetrahydrofolate:NAD+ oxidoreductase | (6R)-5,10-methylenetetrahydrofolate + NAD(+) <-> NADH(2-) + (6R)-5,10-methenyltetrahydrofolate | intracellular | 1.5.1.15, 1.5.1.5 | EcDH1_3084 or MetaCyc_GJMW_3151_MONOMER | -
5,10-methylenetetrahydrofolate:NADP+ oxidoreductase | (6R)-5,10-methylenetetrahydrofolate + NADP(+) <-> (6R)-5,10-methenyltetrahydrofolate + NADPH | intracellular | 1.5.1.5 | EcDH1_3084 or MetaCyc_GJMW_3151_MONOMER | -
5-Formyltetrahydrofolate cyclo-ligase (ADP-forming) | H(+) + ATP + 5-Formyltetrahydrofolate <-> H(+) + (6R)-5,10-methenyltetrahydrofolate + ADP + phosphate | intracellular | 6.3.3.2 | EcDH1_0781 | -
S-Aminomethyldihydrolipoylprotein:(6S)-tetrahydrofolate aminomethyltransferase (ammonia-forming) | H2O + (6R)-5,10-methenyltetrahydrofolate <-> H(+) + 5-Formyltetrahydrofolate | intracellular | 2.1.2.10 | EcDH1_0787 | -
5,6,7,8-tetrahydrofolate:NADP+ oxidoreductase | 2 H(+) + 2 NADPH + folate <-> 2 NADP(+) + (6S)-5,6,7,8-tetrahydrofolate | intracellular | 1.5.1.3 | EcDH1_3551 | -
5,10-Methylenetetrahydrofolate:D-alanine 2-hydroxymethyltransferase | D-alanine zwitterion + (6R)-5,10-methylenetetrahydrofolate + H2O <-> 2-methylserine zwitterion + (6S)-5,6,7,8-tetrahydrofolate | intracellular | 2.1.2.7 | EcDH1_0787 or EcDH1_1117 | -